1284663.3 (emmamglass/PATHGENN): Retinol metabolism
Organism: Lactiplantibacillus plantarum ZJ316
3 reactions and 12 genes.
The model file names no subsystems; reactions are grouped by the subsystem or pathway that their identifiers have in BiGG, VMH, KEGG or MetaCyc, so a group may be only a fragment of its pathway.
Identifiers like wei:EQG49_11970 are KEGG genes, often of other species, which seem to stand in for this genome's matching genes.

1. Retinol Dehydrogenase (rxn32074_c), EC 1.1.1.1, 1.1.1.105
   Retinol + NAD <-> Retinal + NADH + H+  (cytosol)
   Genes: wei:EQG49_11970 or lpj:JDM1_0090 or lros:LROSL1_0248 or lpj:JDM1_1399 or lpl:lp_1665 or lps:LPST_C0068 or lpj:JDM1_2308 or reh:H16_B1699 or btm:MC28_2655 or lpt:zj316_0295 or btro:FJR70_10400

2. Retinol: Nadp+ Oxidoreductase (rxn33016_c), EC 1.1.1.-, 1.1.1.300
   NADP + Retinol <-> NADPH + H+ + Retinal  (cytosol)
   Genes: hoh:Hoch_2073

3. rxn11894 (rxn11894_c), EC 1.1.1.-
   9-cis-Retinol + NADP <-> 9-cis-Retinal + NADPH + H+  (cytosol)
   Genes: hoh:Hoch_2073